Vitamins and Cofactor Biosynthesis in Porphyromonas gingivicanis JCM 15907
Subsystem of EMBL GEMs Porphyromonas gingivicanis JCM 15907, a genome-scale metabolic model of Porphyromonas gingivicanis JCM 15907. It holds 5 reactions and 2 genes.
The model file names no subsystems; reactions are grouped by the subsystem or pathway that their identifiers have in BiGG, VMH, KEGG or MetaCyc, so a group may be only a fragment of its pathway.

- 4-Amino-5-hydroxymethyl-2-methylpyrimidine + CTP → 4-Amino-2-methyl-5-phosphomethylpyrimidine + CDP + H+ in the cytosol. Hydroxymethylpyrimidine kinase (CTP), encoded by WP_025842969.1.
- 4-Amino-5-hydroxymethyl-2-methylpyrimidine + UTP → 4-Amino-2-methyl-5-phosphomethylpyrimidine + H+ + UDP in the cytosol. Hydroxymethylpyrimidine kinase (UTP), encoded by WP_025842969.1.
- 4-Amino-5-hydroxymethyl-2-methylpyrimidine + GTP → 4-Amino-2-methyl-5-phosphomethylpyrimidine + GDP + H+ in the cytosol. Hydroxymethylpyrimidine kinase (GTP), encoded by WP_025842969.1.
- FADH2 + H+ + 5,10-Methylenetetrahydrofolate → 5-Methyltetrahydrofolate + FAD in the cytosol. 5,10-methylenetetrahydrofolate reductase (FADH2) (EC 1.7.99.5), no gene assigned.
- D-4'-Phosphopantothenate + CTP + L-Cysteine → N-((R)-4-Phosphopantothenoyl)-L-cysteine + CDP + H+ + Phosphate in the cytosol. Phosphopantothenate-cysteine ligase (EC 6.3.2.5), encoded by WP_025842636.1.

Genes: WP_025842969.1, WP_025842636.1